model_project_jg_please_work (BioSystemsUM/biomeneco): Valine, leucine and isoleucine degradation
Organism: an organism or community that the file does not name
6 reactions and 3 genes.

reaction | equation | compartment | EC | gene rule | PMID
Propanoyl-CoA + Acetyl-CoA <=> CoA + 2-Methylacetoacetyl-CoA | Propanoyl-CoA + Acetyl-CoA <-> 2-Methylacetoacetyl-CoA + CoA | inlasmic | 2.3.1.9, 2.3.1.16 | WP_223211359.1 | -
2 Acetyl-CoA <=> CoA + Acetoacetyl-CoA | 2 Acetyl-CoA <-> Acetoacetyl-CoA + CoA | inlasmic | 2.3.1.9, 2.3.1.16 | WP_223211359.1 | -
(S)-Methylmalonate semialdehyde + NAD+ + H2O <=> Methylmalonate + NADH + H+ | (S)-Methylmalonate semialdehyde + NAD+ + H2O <-> NADH + Methylmalonate + H+ | inlasmic | 1.2.1.3 | WP_010873792.1 | -
L-Isoleucine + 2-Oxoglutarate <=> (S)-3-Methyl-2-oxopentanoic acid + L-Glutamate | L-Isoleucine + 2-Oxoglutarate <-> (S)-3-Methyl-2-oxopentanoic acid + L-Glutamate | inlasmic | 2.6.1.42 | WP_010874016.1 | -
L-Valine + 2-Oxoglutarate <=> 3-Methyl-2-oxobutanoic acid + L-Glutamate | L-Valine + 2-Oxoglutarate <-> L-Glutamate + 3-Methyl-2-oxobutanoic acid | inlasmic | 2.6.1.42, 2.6.1.6 | WP_010874016.1 | -
L-Leucine + 2-Oxoglutarate <=> 4-Methyl-2-oxopentanoate + L-Glutamate | L-Leucine + 2-Oxoglutarate <-> 4-Methyl-2-oxopentanoate + L-Glutamate | inlasmic | 2.6.1.42, 2.6.1.67, 2.6.1.6 | WP_010874016.1 | -

Genes: WP_223211359.1, WP_010873792.1, WP_010874016.1